Lactobacillus fructivorans KCTC 3543 (Tjmoutinho/Lactobacillus): Terpenoid backbone biosynthesis
Organism: Fructilactobacillus fructivorans
9 reactions and 9 genes.
The model file names no subsystems; reactions are grouped by the subsystem or pathway that their identifiers have in BiGG, VMH, KEGG or MetaCyc, so a group may be only a fragment of its pathway.

1. ATP:(R)-mevalonate 5-phosphotransferase (rxn01607_c), EC 2.7.1.36
   ATP + Mevalonic acid ⇌ ADP + H+ + 5-phosphomevalonate  (cytosol)
   Genes: 941770_._3_._peg_._229 or 941770_._3_._peg_._712

2. ATP:(R)-5-phosphomevalonate phosphotransferase (rxn02322_c), EC 2.7.4.2
   ATP + H+ + 5-phosphomevalonate ⇌ ADP + 5-diphosphomevalonate  (cytosol)
   Genes: 941770_._3_._peg_._231

3. ATP:(R)-5-diphosphomevalonate carboxy-lyase (adding ATP; isopentenyl-diphosphate-forming) (rxn00829_c), EC 4.1.1.33
   ATP + 5-diphosphomevalonate → ADP + Phosphate + CO2 + Isopentenyldiphosphate  (cytosol)
   Genes: 941770_._3_._peg_._230

4. trans,trans-Farnesyl-diphosphate:isopentenyl-diphosphate farnesyltranstransferase (rxn01486_c), EC 2.5.1.29
   Isopentenyldiphosphate + Farnesyldiphosphate → PPi + H+ + Geranylgeranyl diphosphate  (cytosol)
   Genes: 941770_._3_._peg_._817

5. Isopentenyl-diphosphate delta3-delta2-isomerase (rxn00830_c), EC 5.3.3.2
   Isopentenyldiphosphate ⇌ DMAPP  (cytosol)
   Genes: 941770_._3_._peg_._232

6. Dimethylallyl-diphosphate:isopentenyl-diphosphate (rxn01213_c), EC 2.5.1.1
   Isopentenyldiphosphate + DMAPP → PPi + H+ + Geranyldiphosphate  (cytosol)
   Genes: 941770_._3_._peg_._265

7. Geranyl-diphosphate:isopentenyl-diphosphate geranyltrans-transferase (rxn01466_c), EC 2.5.1.10
   Isopentenyldiphosphate + Geranyldiphosphate → PPi + H+ + Farnesyldiphosphate  (cytosol)
   Genes: 941770_._3_._peg_._265 or 941770_._3_._peg_._265

8. Undecaprenyl diphosphate synthase (rxn09345_c), EC 2.5.1.31
   8 Isopentenyldiphosphate + Farnesyldiphosphate ⇌ 8 PPi + 8 H+ + Bactoprenyl diphosphate  (cytosol)
   Genes: 941770_._3_._peg_._107

9. (R)-Mevalonate:NAD+ oxidoreductase (CoA-acetylating) (rxn01500_c), EC 1.1.1.88
   2 NAD + CoA + Mevalonic acid ⇌ 2 NADH + 2 H+ + HMG-CoA  (cytosol)
   Genes: 941770_._3_._peg_._1223

Genes: 941770_._3_._peg_._817, 941770_._3_._peg_._232, 941770_._3_._peg_._230, 941770_._3_._peg_._229, 941770_._3_._peg_._712, 941770_._3_._peg_._1223, 941770_._3_._peg_._265, 941770_._3_._peg_._231, 941770_._3_._peg_._107